EMBL GEMs Acinetobacter pittii PHEA 2: Anaplerotic Reactions
Organism: Acinetobacter pittii PHEA 2
8 reactions and 9 genes.
The model file names no subsystems; reactions are grouped by the subsystem or pathway that their identifiers have in BiGG, VMH, KEGG or MetaCyc, so a group may be only a fragment of its pathway.

reaction | equation | compartment | EC | gene rule | PMID
Isocitrate lyase | Isocitrate → Glyoxylate + Succinate | cytosol | 4.1.3.1 | YP_004994557.1 | -
Malate synthase | Acetyl-CoA + Glyoxylate + H2O → Coenzyme A + H+ + L-Malate | cytosol | 2.3.3.9 | YP_004995238.1 | -
Malic enzyme (NAD) | L-Malate + Nicotinamide adenine dinucleotide → CO2 + Nicotinamide adenine dinucleotide - reduced + Pyruvate | cytosol | 1.1.1.39 | YP_004997332.1 | -
Malic enzyme (NADP) | L-Malate + Nicotinamide adenine dinucleotide phosphate → CO2 + Nicotinamide adenine dinucleotide phosphate - reduced + Pyruvate | cytosol | 1.1.1.40 | YP_004996099.1 | -
Inorganic diphosphatase | H2O + Diphosphate → H+ + 2 Phosphate | cytosol | 3.6.1.1 | YP_004996170.1 or YP_004997389.1 or YP_004997756.1 | -
Inorganic triphosphatase | H2O + Inorganic triphosphate → H+ + Phosphate + Diphosphate | cytosol | 3.6.1.25 | YP_004996170.1 | -
Phosphoenolpyruvate carboxylase | CO2 + H2O + Phosphoenolpyruvate → H+ + Oxaloacetate + Phosphate | cytosol | 4.1.1.31 | YP_004997190.1 | -
Phosphoenolpyruvate carboxykinase | ATP + Oxaloacetate → ADP + CO2 + Phosphoenolpyruvate | cytosol | 4.1.1.49 | YP_004996379.1 | -

Genes: YP_004994557.1, YP_004995238.1, YP_004997332.1, YP_004996099.1, YP_004996170.1, YP_004997389.1, YP_004997756.1, YP_004997190.1, YP_004996379.1